One subsystem of KBase model GCF_001951175.1, a genome-scale metabolic model of Companilactobacillus crustorum: 8 reactions and 4 genes.
The model file names no subsystems; reactions are grouped by the subsystem or pathway that their identifiers have in BiGG, VMH, KEGG or MetaCyc, so a group may be only a fragment of its pathway.

1. N6-Acetyl-LL-2,6-diaminoheptanedioate amidohydrolase, EC 3.5.1.47
   H2O + N-acetyl-LL-2,6-diaminopimelate ⇌ Acetate + LL-2,6-Diaminopimelate  (cytosol)
   Genes: BI355_RS07375
   KEGG R02733

2. LL-2,6-Diaminoheptanedioate 2-epimerase, EC 5.1.1.7
   LL-2,6-Diaminopimelate ⇌ meso-2,6-Diaminopimelate  (cytosol)
   Genes: BI355_RS07395
   KEGG R02735

3. meso-2,6-diaminoheptanedioate carboxy-lyase (L-lysine-forming), EC 4.1.1.20
   H+ + meso-2,6-Diaminopimelate → CO2 + L-Lysine  (cytosol)
   Genes: BI355_RS07385
   KEGG R00451

4. UDP-N-acetylmuramoyl-L-alanyl-D-glutamate:(L)-meso-2,6-diaminoheptanedioate gamma-ligase (ADP-forming), EC 6.3.2.13
   ATP + meso-2,6-Diaminopimelate + UDP-N-acetylmuramoyl-L-alanyl-D-glutamate → ADP + Phosphate + H+ + UDP-N-acetylmuramoyl-L-alanyl-D-gamma-glutamyl-meso-2-6-diaminopimelate  (cytosol)
   KEGG R02788

5. UDP-N-acetylmuramoyl-L-alanyl-D-glutamyl-meso-2,6-diaminoheptanedioate:D-alanyl-D-alanine ligase(ADP-forming), EC 6.3.2.10, 6.3.2.15
   ATP + Ala-Ala + UDP-N-acetylmuramoyl-L-alanyl-D-gamma-glutamyl-meso-2-6-diaminopimelate → ADP + Phosphate + H+ + UDP-N-acetylmuramoyl-L-alanyl-D-glutamyl-6-carboxy-L-lysyl-D-alanyl- D-alanine  (cytosol)
   KEGG R04617

6. rxn03012, EC 3.5.99.-
   L-2-Amino-6-oxopimelate → H2O + H+ + tetrahydrodipicolinate  (cytosol)
   KEGG R04336

7. Acetyl-CoA:L-2,3,4,5-tetrahydrodipicolinate N2-acetyltransferase, EC 2.3.1.89
   H2O + Acetyl-CoA + tetrahydrodipicolinate ⇌ CoA + L-2-Acetamido-6-oxopimelate  (cytosol)
   Genes: BI355_RS07380
   KEGG R04364

8. 2,3,4,5-Tetrahydrodipicolinate:NADP+ oxidoreductase, EC 1.3.1.26
   NADPH + H+ + Dihydrodipicolinate → NADP + tetrahydrodipicolinate  (cytosol)
   KEGG R04199

Subsystem: Lysine biosynthesis